One subsystem of MethanothrixSoehngeniiGP6.mdl (vicru93/Community-scale-metabolic-modelling-in-AD), a genome-scale metabolic model of an organism or community that the file does not name: 6 reactions and 5 genes.
The model file names no subsystems; reactions are grouped by the subsystem or pathway that their identifiers have in BiGG, VMH, KEGG or MetaCyc, so a group may be only a fragment of its pathway.

reaction | equation | compartment | EC | gene rule | PMID
[c0] | 2 Glyceraldehyde3-phosphate => 2 H2O + Phosphate + (4-formyl-2-furyl)methyl phosphate | cytosol | 4.2.3.153 | MethanothrixSoehngeniiGP6.CDS.2166 | -
rxn47122_c0 | L-Alanine + (4-formyl-2-furyl)methyl phosphate => Pyruvate + 2-methylamine-furan phosphate | cytosol | 2.6.1.108 | - | -
[c0] | ATP + H+ + 2-methylamine-furan phosphate <=> ADP + 5-(aminomethyl)-3-furanmethanol diphosphate | cytosol | 2.7.4.31 | MethanothrixSoehngeniiGP6.CDS.137 and MethanothrixSoehngeniiGP6.CDS.137_mRNA | -
[c0] | (2S)-2-azaniumyl-5-{[2-(4-hydroxyphenyl)ethyl]amino}-5-oxopentanoate + 5-(aminomethyl)-3-furanmethanol diphosphate => PPi + H+ + (2S)-2-azaniumyl-5-{[2-(4-{[5-(azaniumylmethyl)furan-3-yl]methoxy}phenyl)ethyl]amino}-5-oxopentanoate | cytosol | 2.5.1.131 | MethanothrixSoehngeniiGP6.CDS.2228_mRNA and MethanothrixSoehngeniiGP6.CDS.2228 | -
rxn42902_c0 | 2 L-Glutamate + (2S)-2-azaniumyl-5-{[2-(4-{[5-(azaniumylmethyl)furan-3-yl]methoxy}phenyl)ethyl]amino}-5-oxopentanoate => 2 H2O + methanofuran b | cytosol | - | - | -
rxn47516_c0 | ATP + L-Glutamate + Tyramine => ADP + Phosphate + H+ + (2S)-2-azaniumyl-5-{[2-(4-hydroxyphenyl)ethyl]amino}-5-oxopentanoate | cytosol | 6.3.4.24 | - | -

Subsystem: methanofuran biosynthesis